Pathway: Pyruvate metabolism - Gardnerella vaginalis ATCC 14019
KEGG pathway gvg00620
Organism: Gardnerella vaginalis ATCC 14019 (Prokaryotes > Bacteria > Actinomycetota > Gardnerella)
The steps and any description are KEGG's general ones. This genome's genes are matched to them by orthology.
Class: Metabolism > Carbohydrate metabolism

## Phosphate acetyltransferase-acetate kinase pathway, acetyl-CoA => acetate (module M00579, complete in this genome)
1) Acetyl-CoA <=> Acetyl phosphate. Acetyl-CoA + Orthophosphate <=> CoA + Acetyl phosphate (R00230, EC 2.3.1.8). Catalysed by phosphate acetyltransferase: pta (HMPREF0421_20575).
2) Acetyl phosphate <=> Acetate. ATP + Acetate <=> ADP + Acetyl phosphate (R00315, EC 2.7.2.1). Catalysed by acetate kinase: ackA (HMPREF0421_20574).

## Further reactions
- Phosphoenolpyruvate => Oxaloacetate. Orthophosphate + Oxaloacetate <=> H2O + Phosphoenolpyruvate + CO2 (R00345, EC 4.1.1.31). Catalysed by phosphoenolpyruvate carboxylase: ppc (HMPREF0421_20155).
- Phosphoenolpyruvate => Pyruvate. ATP + Pyruvate <=> ADP + Phosphoenolpyruvate (R00200, EC 2.7.1.40). Catalysed by pyruvate kinase: pyk (HMPREF0421_20976).
- Acetyl-CoA + Formate <=> Pyruvate. Acetyl-CoA + Formate <=> CoA + Pyruvate (R00212, EC 2.3.1.54). Catalysed by formate C-acetyltransferase: pflB (HMPREF0421_20633).
- Acetyl-CoA => Acetoacetyl-CoA. 2 Acetyl-CoA <=> CoA + Acetoacetyl-CoA (R00238, EC 2.3.1.9). Catalysed by acetyl-CoA C-acetyltransferase: HMPREF0421_21107.
- Acetyl-CoA => Malonyl-CoA. ATP + Acetyl-CoA + HCO3- <=> ADP + Orthophosphate + Malonyl-CoA (R00742, EC 6.4.1.2). Catalysed by acetyl-CoA/propionyl-CoA/long-chain acyl-CoA carboxylase, biotin carboxylase, biotin carboxyl carrier protein: HMPREF0421_21230.
- Phosphoenolpyruvate => Pyruvate. Nucleoside triphosphate + Pyruvate <=> NDP + Phosphoenolpyruvate (R02320, EC 2.7.1.40). Catalysed by pyruvate kinase: pyk.
- (S)-Lactate <=> Pyruvate. (S)-Lactate + NAD+ <=> Pyruvate + NADH + H+ (R00703, EC 1.1.1.27). Catalysed by L-lactate dehydrogenase: HMPREF0421_20719, HMPREF0421_20527.
- Acetaldehyde <=> Acetyl-CoA. Acetaldehyde + CoA + NAD+ <=> Acetyl-CoA + NADH + H+ (R00228, EC 1.2.1.10). Catalysed by acetaldehyde dehydrogenase / alcohol dehydrogenase: HMPREF0421_21285.
- Ethanol <=> Acetaldehyde. Ethanol + NAD+ <=> Acetaldehyde + NADH + H+ (R00754, EC 1.1.1.1). Catalysed by acetaldehyde dehydrogenase / alcohol dehydrogenase: HMPREF0421_21285; alcohol dehydrogenase, propanol-preferring: HMPREF0421_20841.

## Compounds on the reference map, across all species
Pyruvate; Acetyl-CoA; Acetate; Oxaloacetate; Succinate; Formate; Thiamin diphosphate; Phosphoenolpyruvate; Malonyl-CoA; Acetaldehyde; Fumarate; (S)-Malate; (S)-Lactate; Acetyl phosphate; (R)-Lactate; Acetoacetyl-CoA; (S)-Lactaldehyde; Ethanol; Methylglyoxal; (R)-Lactaldehyde; (R)-2-Hydroxybutane-1,2,4-tricarboxylate; (R)-2-Ethylmalate; alpha-Isopropylmalate; Acetylenedicarboxylate; (R)-S-Lactoylglutathione; 2-Hydroxyethylenedicarboxylate; 2-(alpha-Hydroxyethyl)thiamine diphosphate; Acetyl adenylate; 2-Propylmalate; Enzyme N6-(lipoyl)lysine; Enzyme N6-(dihydrolipoyl)lysine; [Dihydrolipoyllysine-residue acetyltransferase] S-acetyldihydrolipoyllysine

## Modules complete in this genome
- Phosphate acetyltransferase-acetate kinase pathway, acetyl-CoA => acetate (M00579)

## Related pathways
- Glycolysis / Gluconeogenesis; Fatty acid biosynthesis; Alanine, aspartate and glutamate metabolism; Glycine, serine and threonine metabolism; Valine, leucine and isoleucine biosynthesis; Lysine biosynthesis; Glyoxylate and dicarboxylate metabolism; Propanoate metabolism; Butanoate metabolism; Nicotinate and nicotinamide metabolism
